A KEGG organism pathway
Organism: Mannheimia haemolytica 89010807N lktA- (Prokaryotes > Bacteria > other Gammaproteobacteria > Mannheimia)
Derived from the reference map by orthology, which does not show that the pathway is active here.

[Reaction sequence 1]
1. Malonyl-[acyl-carrier protein] => Malonyl-[acp] methyl ester. S-Adenosyl-L-methionine + Malonyl-[acyl-carrier protein] <=> S-Adenosyl-L-homocysteine + Malonyl-[acp] methyl ester (R09543, EC 2.1.1.197). Catalysed by malonyl-CoA O-methyltransferase: VK67_09165.
2. Malonyl-[acp] methyl ester => 3-Ketoglutaryl-[acp] methyl ester. Malonyl-[acp] methyl ester + Malonyl-[acyl-carrier protein] <=> 3-Ketoglutaryl-[acp] methyl ester + CO2 + Acyl-carrier protein (R10115, EC 2.3.1.179, 2.3.1.41). Catalysed by 3-oxoacyl-[acyl-carrier-protein] synthase I: VK67_03465, VK67_01105; 3-oxoacyl-[acyl-carrier-protein] synthase II: VK67_01125.
3. 3-Ketoglutaryl-[acp] methyl ester => 3-Hydroxyglutaryl-[acp] methyl ester. 3-Ketoglutaryl-[acp] methyl ester + NADPH + H+ <=> 3-Hydroxyglutaryl-[acp] methyl ester + NADP+ (R10116, EC 1.1.1.100). Catalysed by 3-oxoacyl-[acyl-carrier protein] reductase: fabG (VK67_01835), fabG (VK67_01120).
4. 3-Hydroxyglutaryl-[acp] methyl ester => Enoylglutaryl-[acp] methyl ester. 3-Hydroxyglutaryl-[acp] methyl ester <=> Enoylglutaryl-[acp] methyl ester + H2O (R10117, EC 4.2.1.59). Catalysed by 3-hydroxyacyl-[acyl-carrier-protein] dehydratase: VK67_08715.
5. Enoylglutaryl-[acp] methyl ester => Glutaryl-[acp] methyl ester. Enoylglutaryl-[acp] methyl ester + NADPH + H+ <=> Glutaryl-[acp] methyl ester + NADP+ (R10118, EC 1.3.1.10). Catalysed by enoyl-[acyl-carrier protein] reductase I: VK67_06455.
6. Glutaryl-[acp] methyl ester => 3-Ketopimeloyl-[acp] methyl ester. Glutaryl-[acp] methyl ester + Malonyl-[acyl-carrier protein] <=> 3-Ketopimeloyl-[acp] methyl ester + CO2 + Acyl-carrier protein (R10119, EC 2.3.1.179, 2.3.1.41). Catalysed by 3-oxoacyl-[acyl-carrier-protein] synthase I: VK67_03465, VK67_01105; 3-oxoacyl-[acyl-carrier-protein] synthase II: VK67_01125.
7. 3-Ketopimeloyl-[acp] methyl ester => 3-Hydroxypimeloyl-[acp] methyl ester. 3-Ketopimeloyl-[acp] methyl ester + NADPH + H+ <=> 3-Hydroxypimeloyl-[acp] methyl ester + NADP+ (R10120, EC 1.1.1.100). Catalysed by 3-oxoacyl-[acyl-carrier protein] reductase: fabG.
8. 3-Hydroxypimeloyl-[acp] methyl ester => Enoylpimeloyl-[acp] methyl ester. 3-Hydroxypimeloyl-[acp] methyl ester <=> Enoylpimeloyl-[acp] methyl ester + H2O (R10121, EC 4.2.1.59). Catalysed by 3-hydroxyacyl-[acyl-carrier-protein] dehydratase: VK67_08715.
9. Enoylpimeloyl-[acp] methyl ester => Pimeloyl-[acyl-carrier protein] methyl ester. Enoylpimeloyl-[acp] methyl ester + NADPH + H+ <=> Pimeloyl-[acyl-carrier protein] methyl ester + NADP+ (R10122, EC 1.3.1.10). Catalysed by enoyl-[acyl-carrier protein] reductase I: VK67_06455.
10. Pimeloyl-[acyl-carrier protein] methyl ester => Pimeloyl-[acyl-carrier protein]. Pimeloyl-[acyl-carrier protein] methyl ester + H2O <=> Pimeloyl-[acyl-carrier protein] + Methanol (R09725, EC 3.1.1.85). Catalysed by pimeloyl-[acyl-carrier protein] methyl ester esterase: VK67_09160.

[Reaction sequence 2]
1. Pimeloyl-[acyl-carrier protein] => 8-Amino-7-oxononanoate. Pimeloyl-[acyl-carrier protein] + L-Alanine <=> 8-Amino-7-oxononanoate + Acyl-carrier protein + CO2 (R10124, EC 2.3.1.47). Catalysed by 8-amino-7-oxononanoate synthase: VK67_09155.
2. New starting compound: Pimeloyl-CoA => 8-Amino-7-oxononanoate. Pimeloyl-CoA + L-Alanine <=> 8-Amino-7-oxononanoate + CoA + CO2 (R03210, EC 2.3.1.47). Catalysed by 8-amino-7-oxononanoate synthase: VK67_09155.
3. 8-Amino-7-oxononanoate => 7,8-Diaminononanoate. S-Adenosyl-L-methionine + 8-Amino-7-oxononanoate <=> S-Adenosyl-4-methylthio-2-oxobutanoate + 7,8-Diaminononanoate (R03231, EC 2.6.1.62). Catalysed by adenosylmethionine---8-amino-7-oxononanoate aminotransferase: VK67_09150.
4. 7,8-Diaminononanoate => Dethiobiotin. ATP + 7,8-Diaminononanoate + CO2 <=> ADP + Orthophosphate + Dethiobiotin (R03182, EC 6.3.3.3). Catalysed by dethiobiotin synthetase: VK67_09170, VK67_07260.
5. Dethiobiotin => Biotin. Dethiobiotin + Sulfur donor + 2 S-Adenosyl-L-methionine + 2 e- + 2 H+ <=> Biotin + 2 L-Methionine + 2 5'-Deoxyadenosine (R01078, EC 2.8.1.6). Catalysed by biotin synthase: VK67_08675.

[Further reactions]
- 8-Amino-7-(carboxyamino)nonanoate => Dethiobiotin. 8-Amino-7-(carboxyamino)nonanoate + ATP <=> Dethiobiotin + ADP + Orthophosphate (R12934, EC 6.3.3.3). Catalysed by dethiobiotin synthetase: VK67_09170, VK67_07260.
- Biotin => Biotinyl-5'-AMP. ATP + Biotin <=> Diphosphate + Biotinyl-5'-AMP (R01074, EC 6.3.4.15). Catalysed by BirA family transcriptional regulator, biotin operon repressor / biotin---[acetyl-CoA-carboxylase] ligase: VK67_12290.
- Biotinyl-5'-AMP => Holo-[carboxylase]. Biotinyl-5'-AMP + Apo-[carboxylase] <=> AMP + Holo-[carboxylase] (R05145, EC 6.3.4.15). Catalysed by BirA family transcriptional regulator, biotin operon repressor / biotin---[acetyl-CoA-carboxylase] ligase: VK67_12290.

The pathway described above: Biotin metabolism - Mannheimia haemolytica 89010807N lktA-
KEGG pathway mhay00780
Class: Metabolism > Metabolism of cofactors and vitamins

[Modules complete in this genome]
- Biotin biosynthesis, pimeloyl-ACP/CoA => biotin (M00123)
- Pimeloyl-ACP biosynthesis, BioC-BioH pathway, malonyl-ACP => pimeloyl-ACP (M00572)
